One subsystem of Path2Models BMID000000141622, a genome-scale metabolic model of Micromonospora aurantiaca (strain ATCC 27029 / DSM 43813 / JCM 10878 / NBRC 16125 / INA 9442): 11 reactions and 34 genes.
The model assigns no subsystems; reactions are grouped by the KEGG pathway of their KEGG reaction, so a group may be only a fragment of its pathway. Arrows are two-way because the pipeline did not curate directions.

- (6R)-5,10-methylenetetrahydrofolate + H2O + glycine <-> L-serine + (6S)-5,6,7,8-tetrahydrofolate in the intracellular. 5,10-Methylenetetrahydrofolate:glycine hydroxymethyltransferase (EC 2.1.2.1), encoded by Micau_3465 or Micau_5140 or Micau_4599 or MetaCyc_GHOD_5504_MONOMER or MetaCyc_GHOD_3499_MONOMER or MetaCyc_GHOD_5185_MONOMER.
- H2O + gamma-Glutamyl-beta-cyanoalanine <-> H(+) + 3-cyano-L-alaninate + L-glutamate in the intracellular. (5-Glutamyl)-peptide:amino-acid 5-glutamyltransferase (EC 2.3.2.2), encoded by Micau_3090.
- H2O + gamma-glutamyl-beta-aminopropiononitrile <-> β-aminopropionitrile + L-glutamate in the intracellular. gamma-Glutamyl-beta-aminopropiononitrile amidohydrolase (EC 2.3.2.2), encoded by Micau_3090.
- H2O + linamarin <-> beta-D-glucose + 2-hydroxy-2-methylpropanenitrile in the intracellular. RXN-5341.c (EC 3.2.1.21), encoded by Micau_1665 or Micau_3096 or Micau_3144 or Micau_3640 or Micau_4168 or Micau_4705 or Micau_5688 or MetaCyc_GHOD_1687_MONOMER or MetaCyc_GHOD_3128_MONOMER or MetaCyc_GHOD_3176_MONOMER or MetaCyc_GHOD_4202_MONOMER or MetaCyc_GHOD_4742_MONOMER or MetaCyc_GHOD_5740_MONOMER.
- beta-D-glucose + (2R)-2-hydroxy-2-methylbutanenitrile <-> lotaustralin + H2O in the intracellular. RXN-9674.c (EC 3.2.1.21), encoded by Micau_1665 or Micau_3096 or Micau_3144 or Micau_3640 or Micau_4168 or Micau_4705 or Micau_5688 or MetaCyc_GHOD_1687_MONOMER or MetaCyc_GHOD_3128_MONOMER or MetaCyc_GHOD_3176_MONOMER or MetaCyc_GHOD_4202_MONOMER or MetaCyc_GHOD_4742_MONOMER or MetaCyc_GHOD_5740_MONOMER.
- H2O + dhurrin <-> beta-D-glucose + (S)-4-hydroxymandelonitrile in the intracellular. RXN-9588.c (EC 3.2.1.-, 3.2.1.21), encoded by Micau_1665 or Micau_3096 or Micau_3144 or Micau_3640 or Micau_4168 or Micau_4705 or Micau_5688.
- H2O + (R)-amygdalin <-> (R)-prunasin + D-glucopyranose in the intracellular. amygdalin beta-glucosidase (EC 3.2.1.117, 3.2.1.21), encoded by Micau_1665 or Micau_3096 or Micau_3144 or Micau_3640 or Micau_4168 or Micau_4705 or Micau_5688.
- H2O + (R)-prunasin <-> mandelonitrile + D-glucopyranose in the intracellular. (R)-Prunasin beta-D-glucohydrolase (EC 3.2.1.118, 3.2.1.21), encoded by Micau_1665 or Micau_3096 or Micau_3144 or Micau_3640 or Micau_4168 or Micau_4705 or Micau_5688.
- formamide + H2O <-> NH4(+) + formate in the intracellular. Formamide amidohydrolase (EC 3.5.1.49), encoded by Micau_1934 or MetaCyc_GHOD_1794_MONOMER or MetaCyc_GHOD_2575_MONOMER or MetaCyc_GHOD_1962_MONOMER.
- H(+) + diphosphate(3-) + AMP + L-asparagine zwitterion <-> NH4(+) + ATP + L-aspartate(1-) in the intracellular. L-aspartate:ammonia ligase (AMP-forming) (EC 6.3.1.1, 6.3.5.4), encoded by Micau_0923 or Micau_1844 or Micau_2695 or Micau_3421 or Micau_4256 or Micau_5799 or MetaCyc_GHOD_1872_MONOMER or MetaCyc_GHOD_3455_MONOMER or MetaCyc_GHOD_4290_MONOMER.
- NH4(+) + L-aspartate(1-) <-> L-asparagine zwitterion + H2O in the intracellular. L-Asparagine amidohydrolase (EC 3.5.1.1, 3.5.1.38, 3.5.5.4), encoded by Micau_0923 or Micau_1844 or Micau_2695 or Micau_3421 or Micau_4256 or Micau_5799 or MetaCyc_GHOD_5756_MONOMER.

Genes: Micau_3465, Micau_5140, Micau_4599, MetaCyc_GHOD_5504_MONOMER, MetaCyc_GHOD_3499_MONOMER, MetaCyc_GHOD_5185_MONOMER, Micau_3090, Micau_1665, Micau_3096, Micau_3144, Micau_3640, Micau_4168, Micau_4705, Micau_5688, MetaCyc_GHOD_1687_MONOMER, MetaCyc_GHOD_3128_MONOMER, MetaCyc_GHOD_3176_MONOMER, MetaCyc_GHOD_4202_MONOMER, MetaCyc_GHOD_4742_MONOMER, MetaCyc_GHOD_5740_MONOMER, Micau_1934, MetaCyc_GHOD_1794_MONOMER, MetaCyc_GHOD_2575_MONOMER, MetaCyc_GHOD_1962_MONOMER, Micau_0923, Micau_1844, Micau_2695, Micau_3421, Micau_4256, Micau_5799, MetaCyc_GHOD_1872_MONOMER, MetaCyc_GHOD_3455_MONOMER, MetaCyc_GHOD_4290_MONOMER, MetaCyc_GHOD_5756_MONOMER

Subsystem: Cyanoamino acid metabolism